Starch and sucrose metabolism in Klebsiella pneumoniae subsp. pneumoniae MGH 78578
Subsystem of Klebsiella (TobyL98/RP2_gutFBA), a genome-scale metabolic model of Klebsiella pneumoniae subsp. pneumoniae MGH 78578. It holds 22 reactions and 20 genes.

reaction | equation | compartment | EC | gene rule | PMID
AMALT1: Amylomaltase (maltotriose) | Maltose + maltotriose -> D-glucose + Maltotetraose | cytosol | 2.4.1.25 | 272620.3.peg.3829 | -
MADGBG: beta-glucosidase (methyl-alpha-D-glucoside) | H2O + alpha-Methyl-D-glucoside <-> methanol + D-glucose | cytosol | - | 272620.3.peg.3068 or 272620.3.peg.3252 | -
MBDGBG: beta-glucosidase | H2O + beta-Methylglucoside <-> methanol + D-glucose | cytosol | - | 272620.3.peg.3068 or 272620.3.peg.3252 | -
AMALT2: Amylomaltase (maltotetraose) | Maltose + Maltotetraose -> D-glucose + maltopentaose | cytosol | 2.4.1.25 | 272620.3.peg.3829 | -
AMALT3: Amylomaltase (maltopentaose) | Maltose + maltopentaose -> D-glucose + Maltohexaose | cytosol | 2.4.1.25 | 272620.3.peg.3829 | -
AMALT4: Amylomaltase (maltohexaose) | Maltose + Maltohexaose -> D-glucose + maltoheptaose | cytosol | 2.4.1.25 | 272620.3.peg.3829 | -
MLTP3: Maltodextrin phosphorylase (maltoheptaose) | phosphate + maltoheptaose <-> Maltohexaose + D-Glucose 1-phosphate | cytosol | 2.4.1.1 | 272620.3.peg.3830 | -
GLCP3: Glycogen phosphorylase | H+ + phosphate + Glycogen <-> D-Glucose 1-phosphate + glycogen(n-1) | cytosol | - | 272620.3.peg.3830 or 272620.3.peg.3836 | -
MLTP1: Maltodextrin phosphorylase (maltopentaose) | phosphate + maltopentaose <-> Maltotetraose + D-Glucose 1-phosphate | cytosol | 2.4.1.1 | 272620.3.peg.3830 | -
MLTP2: Maltodextrin phosphorylase (maltohexaose) | phosphate + Maltohexaose <-> maltopentaose + D-Glucose 1-phosphate | cytosol | 2.4.1.1 | 272620.3.peg.3830 | -
GLCS3: Glycogen synthase ADPGlc | glycogen(n-1) + ADP alpha-D-glucoside(2-) <-> ADP + Glycogen | cytosol | - | 272620.3.peg.3837 | -
BGLA: 1,4-beta-D-Glucan glucohydrolase | H2O + cellobiose -> 2 D-glucose | cytosol | 3.2.1.21, 3.2.1.74 | 272620.3.peg.3068 or 272620.3.peg.3252 | -
BGLAr: 1,4-beta-D-Glucan glucohydrolase, reversible | H2O + cellobiose <-> 2 beta D-glucose | cytosol | - | 272620.3.peg.2573 or 272620.3.peg.3068 or 272620.3.peg.3252 | -
FFSD: beta-fructofuranosidase | H2O + Sucrose 6-phosphate -> D-Glucose 6-phosphate + D-Fructose | cytosol | 3.2.1.26 | 272620.3.peg.3264 or 272620.3.peg.518 | -
TRE6PS: alpha,alpha-trehalose-phosphate synthase (UDP-forming) | D-Glucose 6-phosphate + UDPglucose -> H+ + UDP + alpha,alpha-Trehalose 6-phosphate | cytosol | 2.4.1.15 | 272620.3.peg.2407 | -
TRE6PH: trehalose-6-phosphate hydrolase | H2O + alpha,alpha-Trehalose 6-phosphate -> D-Glucose 6-phosphate + D-glucose | cytosol | 3.2.1.122, 3.2.1.93 | 272620.3.peg.4666 | -
TRE6PP: trehalose-phosphatase | H2O + alpha,alpha-Trehalose 6-phosphate -> phosphate + Trehalose | cytosol | 3.1.3.12 | 272620.3.peg.2408 | -
TREH: alpha,alpha-trehalase | H2O + Trehalose -> 2 D-glucose | cytosol | 3.2.1.28 | 272620.3.peg.2313 or 272620.3.peg.3912 | -
MALT: alpha-glucosidase | H2O + Maltose -> 2 D-glucose | cytosol | 3.2.1.20 | 272620.3.peg.346 or 272620.3.peg.868 | -
MALT6PH: maltose-6-phosphate hydrolase | H2O + Maltose 6-phosphate -> D-Glucose 6-phosphate + D-glucose | cytosol | - | 272620.3.peg.1700 or 272620.3.peg.4126 | -
MALTATr: maltose O-acetyltransferase | Acetyl-CoA + Maltose <-> CoA + Acetyl-maltose | cytosol | 2.3.1.79 | 272620.3.peg.445 | -
UDPGP: UDPglucose pyrophosphohydrolase | H2O + UDPglucose -> 2 H+ + UMP + D-Glucose 1-phosphate | cytosol | 3.6.1.45, 3.6.1.8, 3.6.1.9 | 272620.3.peg.467 | -

Genes: 272620.3.peg.3829, 272620.3.peg.3068, 272620.3.peg.3252, 272620.3.peg.2573, 272620.3.peg.3264, 272620.3.peg.518, 272620.3.peg.3830, 272620.3.peg.3836, 272620.3.peg.3837, 272620.3.peg.346, 272620.3.peg.868, 272620.3.peg.1700, 272620.3.peg.4126, 272620.3.peg.445, 272620.3.peg.4666, 272620.3.peg.2408, 272620.3.peg.2407, 272620.3.peg.2313, 272620.3.peg.3912, 272620.3.peg.467